Glycine, serine, alanine, and threonine metabolism in Lactobacillus agilis DSM 20509
Subsystem of AGORA2 Lactobacillus agilis DSM 20509, a genome-scale metabolic model of Lactobacillus agilis DSM 20509, version 2.01. It holds 9 reactions and 8 genes.
Reactions are grouped by the subsystem they have in other AGORA2 strains.

- L-aspartate + ATP => 4-Phospho-L-aspartate + ADP in the cytoplasm. aspartate kinase, irreversible, encoded by FC14_RS03375.
- L-Aspartate 4-semialdehyde + NADP+ + phosphate <=> 4-Phospho-L-aspartate + H+ + NADPH in the cytoplasm. aspartate-semialdehyde dehydrogenase (EC 1.2.1.11), encoded by FC14_RS03690. MetaNetX MNXR832.
- L-serine + 5,6,7,8-Tetrahydrofolate <=> Glycine + H2O + 5,10-Methylenetetrahydrofolate in the cytoplasm. Glycine Hydroxymethyltransferase, Reversible (EC 2.1.2.1), encoded by FC14_RS10315. Rhea 15484; KEGG R00945; MetaNetX MNXR100142.
- L-homoserine + NAD+ <=> L-Aspartate 4-semialdehyde + H+ + NADH in the cytoplasm. homoserine dehydrogenase (NADH) (EC 1.1.1.3), encoded by FC14_RS06330. MetaNetX MNXR3044.
- L-homoserine + NADP+ <=> L-Aspartate 4-semialdehyde + H+ + NADPH in the cytoplasm. homoserine dehydrogenase (NADPH) (EC 1.1.1.3), encoded by FC14_RS06330. MetaNetX MNXR3045.
- ATP + L-homoserine => ADP + H+ + O-phosphonato-L-homoserine(2-) in the cytoplasm. homoserine kinase (EC 2.7.1.39), encoded by FC14_RS06335. Rhea 13988; KEGG R01771; MetaNetX MNXR100737.
- H2O + O-phosphonato-L-homoserine(2-) => phosphate + L-threonine in the cytoplasm. Threonine Synthase (EC 4.2.3.1), encoded by FC14_RS06325. KEGG R01466; MetaNetX MNXR104846.
- 3-Phospho-D-glycerate + NAD+ <=> 3-phosphonatooxypyruvate(3-) + H+ + NADH in the cytoplasm. 3-Phospho-D-glycerateNAD+ 2-oxidoreductase (EC 1.1.1.95), encoded by FC14_RS04820. MetaNetX MNXR4184.
- 3-phosphonatooxypyruvate(3-) + L-glutamate => 2-Oxoglutarate + O-Phospho-L-serine in the cytoplasm. Phosphoserine Transaminase (EC 2.6.1.52), encoded by FC14_RS04825. Rhea 14332; KEGG R04173; MetaNetX MNXR103225.

Genes: FC14_RS03690, FC14_RS03375, FC14_RS10315, FC14_RS06330, FC14_RS06335, FC14_RS04820, FC14_RS04825, FC14_RS06325